AGORA2 Salmonella enterica subsp enterica serovar Enteritidis str 18569: Xenobiotics metabolism
Organism: Salmonella enterica subsp enterica serovar Enteritidis str 18569
44 reactions and 40 genes.

- Aldophosphamide + H+ + NADH <=> Alcophosphamide + NAD+ in the cytosol. alcophosphamide:NAD+ oxidoreductase, encoded by WP_000152558.1 or WP_000864924.1 or WP_000645184.1 or SEE18569_RS12335 or SEE18569_RS11280 or SEE18569_RS19620.
- H2O + NAD+ + o-Formylbenzoic acid <=> 2 H+ + NADH + Phthalate in the cytosol. 2-carboxybenzaldehyde dehydrogenase, encoded by SEE18569_RS01485 or WP_000799940.1 or WP_001289141.1.
- 2-Hydroxy-6-oxo-6-(2-carboxyphenyl)-hexa-2,4-dienoate + H2O <=> H+ + 2-Oxopent-4-enoate + Phthalate in the cytosol. 2-Hydroxy-6-oxo-6-(2-carboxyphenyl)-hexa-2,4-dienoate hydrolase, encoded by SEE18569_RS08440.
- 2-Hydroxy-6-oxo-(2-aminophenyl)-hexa-2,4-dienoate + H2O <=> anthranilate + H+ + 2-Oxopent-4-enoate in the cytosol. 2-Hydroxy-6-oxo-(2-aminophenyl)-hexa-2,4-dienoate benzoylhydrolase, encoded by SEE18569_RS08440.
- 2-Hydroxy-6-oxo-octa-2,4-dienoate + H2O <=> H+ + 2-Oxopent-4-enoate + Propionate in the cytosol. 2-Hydroxy-6-oxo-octa-2,4-dienoate acylhydrolase, encoded by SEE18569_RS08440.
- Cyclohexylamine + H2O + O2 => Cyclohexanone + Hydrogen peroxide + Ammonium in the cytosol. Cyclohexylamine:oxygen oxidoreductase (deaminating), encoded by WP_000989184.1 or SEE18569_RS05650.
- 6-Oxohexanoate + H+ <=> Cyclohexan-1,2-dione + H2O in the cytosol. cyclohexane-1,2-dione acylhydrolase (decyclizing), encoded by SEE18569_RS07695.
- Cyanohydrin <=> hydrogen cyanide + Ketone in the cytosol. Cyanohydrin benzaldehyde-lyase, encoded by WP_001186140.1.
- cis-2-Chlorodienelactone <=> trans-2-Chlorodienelactone in the cytosol. cis-2-Chloro-4-carboxymethylenebut-2-en-1,4-olide cis-trans-isomerase, encoded by SEE18569_RS07700.
- cis-3-Chloro-2-propene-1-ol + NAD+ <=> cis-3-Chloroallyl aldehyde + H+ + NADH in the cytosol. cis-3-Chloro-2-propene-1-ol:NAD+ oxidoreductase, encoded by WP_000152558.1 or WP_000864924.1 or SEE18569_RS11280 or SEE18569_RS19620 or WP_000645184.1 or SEE18569_RS12335.
- Cephalosporin C + H2O <=> Acetate + Deacetylcephalosporin C + H+ in the cytosol. Cephalosporin-C acetylhdrolase, encoded by WP_000213959.1.
- 2,2-Dialkylglycine + 2 H+ + Pyruvate <=> L-alanine + CO2 + Dialkyl ketone in the cytosol. 2,2-Dialkylglycine carboxylyase(amino-transferring), encoded by WP_000780208.1.
- 3,4-Dichloroaniline + Malonyl-CoA <=> N-(3,4-Dichlorophenyl)-malonamate + CoA in the cytosol. Malonyl-CoA:3,4-dichloroaniline N-malonyltransferase, encoded by WP_000200329.1 or SEE18569_RS11360.
- Dichloromethane + H2O <=> 2 Hydrochloric Acid + formaldehyde in the cytosol. Dichloromethane chloride-lyase (chloride-hydrolysing), encoded by WP_000281718.1 or SEE18569_RS03155 or SEE18569_RS22195.
- formaldehyde + Mycothiol + NAD+ <=> H+ + NADH + S-Formylmycothiol in the cytosol. formaldehyde:NAD+ oxidoreductase (mycothiol-formylating), encoded by WP_001289141.1 or WP_000799940.1 or SEE18569_RS01485.
- 5,6-Dihydro-5-fluorouracil + H2O <=> alpha-Fluoro-beta-ureidopropionic acid + H+ in the cytosol. 5,6-dihydro-5-fluorouracil amidohydrolase, encoded by SEE18569_RS06205.
- 5-Deoxy-5-fluorocytidine + H2O + H+ <=> 5-Deoxy-5-fluorouridine + Ammonium in the cytosol. 5-deoxy-5-fluorocytidine aminohydrolase, encoded by SEE18569_RS16325.
- H2O + N-Formimino-L-aspartate <=> N-Formyl-L-aspartate + Ammonium in the cytosol. N-Formimino-L-aspartate iminohydrolase, encoded by SEE18569_RS16400.
- 5-Fluorodeoxyuridine + ATP <=> 5-Fluorodeoxyuridine monophosphate + ADP in the cytosol. ATP:5-fluorodeoxyuridine 5-phosphotransferase, encoded by WP_001173663.1.
- 5-Fluorouridine + ATP <=> 5-Fluorouridine monophosphate + ADP in the cytosol. ATP:5-fluorouridine 5-phosphotransferase, encoded by SEE18569_RS04305 or WP_000806786.1.
- 5-Fluorouracil + H+ + 5-Phospho-alpha-D-ribose 1-diphosphate <=> 5-Fluorouridine monophosphate + Diphosphate in the cytosol. 5-fluorouridine monophosphate:diphosphate phospho-alpha-D-ribosyl-transferase, encoded by WP_000334205.1 or SEE18569_RS06815.
- ATP + Guanidinoethyl methyl phosphate <=> ADP + H+ + N-Phosphoguanidinoethyl methyl phosphate in the cytosol. ATP:guanidinoethyyl-methyl-phosphate phosphotransferase, encoded by SEE18569_RS06080 or WP_000529555.1.
- Chloral Hydrate + H+ + NADH => Trichloroethanol + H2O + NAD+ in the cytosol. Trichloroethanol:NAD+ Oxidoreductase (EC 1.1.1.1), encoded by WP_000864924.1 or WP_000152558.1 or WP_000645184.1 or SEE18569_RS12335 or SEE18569_RS11280 or SEE18569_RS19620. KEGG R07105.
- 2-Hydroxy-4-hydroxymethyl-benzaldehyde + H2O + NAD+ <=> 4-Hydroxymethylsalicylate + 2 H+ + NADH in the cytosol. 4-Hydroxymethylsalicylaldehyde: NAD+ Oxidoreductase, encoded by WP_000799940.1 or WP_001289141.1 or SEE18569_RS01485.
- 1-Hydroxy-2-naphthaldehyde + H2O + NAD+ <=> 1-Hydroxy-2-naphthoate + 2 H+ + NADH in the cytosol. 1-Hydroxy-2-naphthaldehyde: NAD+ Oxidoreductase, encoded by WP_000799940.1 or WP_001289141.1 or SEE18569_RS01485.
- 6-Oxo-2-hydroxycyclohexane-1-carboxyl-CoA + H2O <=> 3-Hydroxypimelyl-CoA + H+ in the cytosol. 2-hydroxy-6-oxocyclohexane-1-carbonyl-CoA hydrolase (decyclizing), encoded by SEE18569_RS07610 or WP_000425484.1.
- 6-Ketoxycyclohex-1-ene-1-carboxyl-CoA + 2 H2O <=> 3-Hydroxypimelyl-CoA + H+ in the cytosol. 6-oxocyclohex-1-ene-1-carbonyl-CoA hydrolase (decyclizing), encoded by SEE18569_RS08440.
- 4-Hydroxy-5-phenyltetrahydro-1,3-oxazin-2-one + NAD+ <=> 5-Phenyl-1,3-oxazinane-2,4-dione + H+ + NADH in the cytosol. 4-hydroxy-5-phenyltetrahydro-1,3-oxazin-2-one:NAD+ oxidoreductase, encoded by SEE18569_RS12335 or WP_000645184.1 or SEE18569_RS19620 or SEE18569_RS11280 or WP_000864924.1 or WP_000152558.1.
- 3-Isopropylbut-3-enoyl-CoA + H2O <=> 3-Isopropylbut-3-enoic acid + CoA + 2 H+ in the cytosol. 3-Isopropylbut-3-enoyl-CoA thioesterase, encoded by SEE18569_RS07610 or WP_000425484.1.
- 4-Isopropenyl-2-ketocyclohexane-1-carboxyl-CoA + H2O <=> 3-Isopropenylpimelyl-CoA + H+ in the cytosol. 4-Isopropenyl-2-oxy-cyclohexanecarboxyl-CoA Hydrolase, encoded by SEE18569_RS08440.
- 2-Oxocyclohexane-1-carbonyl-CoA + H2O <=> 2 H+ + Pimeloyl-CoA in the cytosol. 2-Ketocyclohexane-1-carboxyl-CoA Hydrolase, encoded by WP_000425484.1 or SEE18569_RS07610.
- ATP + Deoxy-5-methylcytidylate <=> 5-Methyldeoxycytidine diphosphate + ADP in the cytosol. ATP:5-methyldeoxycytidine-5-phosphate phosphotransferase, encoded by WP_000224567.1.
- H2O + 2-Hydroxy-3-methylbenzaldehyde + NAD+ <=> 3-Methylsalicylate + 2 H+ + NADH in the cytosol. 3-Methylsalicylaldehyde: NAD+ Oxidoreductase, encoded by SEE18569_RS01485 or WP_000799940.1 or WP_001289141.1.
- 1-Naphthaldehyde + H2O + NAD+ <=> alpha-Naphthoic acid + 2 H+ + NADH in the cytosol. 1-Naphthaldehyde: NAD+ Oxidoreductase, encoded by WP_000799940.1 or WP_001289141.1 or SEE18569_RS01485.
- 2-Naphthaldehyde + H2O + NAD+ <=> beta-Naphthoic acid + 2 H+ + NADH in the cytosol. 2-Naphthaldehyde: NAD+ Oxidoreductase, encoded by WP_001289141.1 or WP_000799940.1 or SEE18569_RS01485.
- 6-Oxo-2-hydroxy-7-(4-chlorophenyl)-3,8,8-trichloroocta-2E,4E,7E- trienoate + H2O <=> 2-(4-Chlorophenyl)-3,3-dichloropropenoate + H+ + 2-Hydroxy-3-chloropenta-2,4-dienoate in the cytosol. 6-Oxo-2-hydroxy-7-(4-chlorophenyl)-3,8,8-trichloroocta-2E,4E,7E-trienoate hydrolase, encoded by SEE18569_RS08440.
- H2O + Penicillin <=> H+ + Penicilloic acid in the cytosol. Penicillin hydrolase, encoded by SEE18569_RS06205.
- H2O + Penicillin G => Benzylpenicilloic acid + H+ in the cytosol. Penicillin G Hydrolase, encoded by SEE18569_RS06205.
- H2O + Paraoxon <=> 4-nitrophenolate + Diethylphosphoric acid + H+ in the cytosol. Paraoxon Hydrolase, encoded by SEE18569_RS16865 or WP_001675137.1.
- H2O + Parathion <=> 4-nitrophenolate + Diethylthiophosphoric acid + H+ in the cytosol. Parathion Hydrolase, encoded by SEE18569_RS16865 or WP_001675137.1.
- 2-Phenyl-1,3-propanediol monocarbamate + NAD+ <=> 3-Carbamoyl-2-phenylpropionaldehyde + H+ + NADH in the cytosol. 2-phenyl-1,3-propanediol monocarbamate:NAD+ oxidoreductase, encoded by SEE18569_RS12335 or WP_000645184.1 or SEE18569_RS19620 or SEE18569_RS11280 or WP_000152558.1 or WP_000864924.1.
- NAD+ + trans-3-Chloro-2-propene-1-ol <=> H+ + NADH + trans-3-Chloroallyl aldehyde in the cytosol. trans-3-Chloro-2-propene-1-ol:NAD+ oxidoreductase, encoded by WP_000645184.1 or SEE18569_RS12335 or SEE18569_RS11280 or SEE18569_RS19620 or WP_000864924.1 or WP_000152558.1.
- 6-Thioinosine 5-monophosphate + H2O + NAD+ <=> 6-Thioxanthine 5-monophosphate + H+ + NADH in the cytosol. 6-thioinosine 5-monophosphate:NAD+ oxidoreductase, encoded by WP_000944174.1.
- ATP + Viomycin <=> ADP + H+ + O-Phosphoviomycin in the cytosol. ATP:viomycin O-phosphotransferase, encoded by SEE18569_RS20790 or WP_000002900.1.

Genes: WP_000152558.1, WP_000864924.1, WP_000645184.1, SEE18569_RS12335, SEE18569_RS11280, SEE18569_RS19620, SEE18569_RS01485, WP_000799940.1, WP_001289141.1, WP_000989184.1, SEE18569_RS05650, SEE18569_RS07695, WP_001186140.1, SEE18569_RS07700, WP_000213959.1, WP_000780208.1, WP_000200329.1, SEE18569_RS11360, WP_000281718.1, SEE18569_RS03155, SEE18569_RS22195, SEE18569_RS06205, SEE18569_RS16325, SEE18569_RS16400, WP_001173663.1, SEE18569_RS04305, WP_000806786.1, WP_000334205.1, SEE18569_RS06815, SEE18569_RS06080, WP_000529555.1, SEE18569_RS08440, SEE18569_RS07610, WP_000425484.1, WP_000224567.1, SEE18569_RS16865, WP_001675137.1, WP_000944174.1, SEE18569_RS20790, WP_000002900.1